AGORA2 Bacillus cereus VD214: Thiamine metabolism
Organism: Bacillus cereus VD214
18 reactions and 27 genes.

1. 4-amino-5-hydroxymethyl-2-methylpyrimidine synthetase
   5-amino-1-(5-phospho-D-ribosyl)imidazole + H2O => 4-Amino-5-hydroxymethyl-2-methylpyrimidine + glycolaldehyde + 0.5 O2 + phosphate  (cytosol)
   Genes: IKI_RS23440

2. hydroxymethylpyrimidine kinase (ATP), EC 2.7.1.49
   4-Amino-5-hydroxymethyl-2-methylpyrimidine + ATP => 4-Amino-2-methyl-5-phosphomethylpyrimidine + ADP + H+  (cytosol)
   Genes: IKI_RS01420

3. phosphomethylpyrimidine kinase, EC 2.7.4.7
   4-Amino-2-methyl-5-phosphomethylpyrimidine + ATP => 2-Methyl-4-amino-5-hydroxymethylpyrimidine diphosphate + ADP  (cytosol)
   Genes: 1053245.3.1012_18.peg

4. thiamine-phosphate diphosphorylase, EC 2.5.1.3
   2-Methyl-4-amino-5-hydroxymethylpyrimidine diphosphate + 4-Methyl-5-(2-phosphoethyl)-thiazole + H+ => Diphosphate + Thiamin monophosphate  (cytosol)
   Genes: IKI_RS26680

5. thiamine-phosphate kinase, EC 2.7.4.16
   ATP + Thiamin monophosphate => ADP + Thiamine diphosphate  (cytosol)

6. Thiamin Pyrophosphatase, EC 3.6.1.-, 3.6.1.15
   H2O + Thiamine diphosphate => H+ + phosphate + Thiamin monophosphate  (cytosol)
   Genes: WP_000815932.1

7. Thiamine-phosphate diphosphorylase
   2-Methyl-4-amino-5-hydroxymethylpyrimidine diphosphate + 4-Methyl-5-[2-(phosphonooxy)ethyl]-1,3-thiazole-2-carboxylate + 2 H+ <=> CO2 + Diphosphate + Thiamin monophosphate  (cytosol)
   Genes: 1053245.3.357_5.peg

8. 4-amino-2-methyl-5-phosphomethylpyrimidine synthetase
   5-amino-1-(5-phospho-D-ribosyl)imidazole + H2O + NAD+ => 4-Amino-2-methyl-5-phosphomethylpyrimidine + 2 Formate + 3 H+ + NADH  (cytosol)

9. 4-amino-2-methyl-5-phosphomethylpyrimidine synthetase
   5-amino-1-(5-phospho-D-ribosyl)imidazole + S-Adenosyl-L-methionine => 4-Amino-2-methyl-5-phosphomethylpyrimidine + carbon monoxide + 5-Deoxyadenosine + Formate + 2 H+ + L-methionine  (cytosol)
   Genes: 1053245.3.5500_16.peg

10. Glycine oxidase, EC 1.4.3.19
   Glycine + O2 => Hydrogen peroxide + Iminoglycine  (cytosol)
   Genes: 1053245.3.1008.peg

11. Thiazole synthase
   1-deoxy-D-xylulose 5-phosphate + Iminoglycine + Thiocarboxy-[ThiS protein] <=> 2-[(2R,5Z)-2-Carboxy-4-methylthiazol-5(2H)-ylidene]ethyl phosphate + 2 H2O + H+ + [ThiS protein]  (cytosol)
   Genes: 1053245.3.1010.peg

12. Glycine oxidase, EC 1.4.3.19, 1.4.3.3
   Glycine + H2O + O2 => glyoxylate + Hydrogen peroxide + Ammonium  (cytosol)
   Genes: IKI_RS01400 or WP_000333291.1

13. tRNA uracil 4-sulfurtransferase
   Adenylyl-[ThiS protein] + S-sulfanylcysteine-[IscS protein] + NADPH <=> AMP + HS-[IscS protein] + NADP+ + Thiocarboxy-[ThiS protein]  (cytosol)
   Genes: 1053245.3.4921_21.peg

14. Thiamine-Triphosphatase, EC 3.6.1.28
   H2O + thiamine(1+) triphosphate(4-) => H+ + phosphate + Thiamine diphosphate  (cytosol)
   Genes: WP_000390407.1

15. thiazole phosphate synthesis
   ATP + L-cysteine + 1-deoxy-D-xylulose 5-phosphate + L-tyrosine => 4-Hydroxy-benzyl alcohol + 4-Methyl-5-(2-phosphoethyl)-thiazole + L-alanine + AMP + CO2 + H2O + H+ + Diphosphate  (cytosol)
   Genes: IKI_RS01415 and unknown genes and IKI_RS01405 and (IKI_RS19325 or WP_000439899.1 or IKI_RS19505 or WP_000973768.1 or WP_001020759.1) and IKI_RS01410

16. Thiamin Pyrophosphokinase (Ec 2.7.6.2)
   ATP + Thiamin => AMP + H+ + Thiamine diphosphate  (cytosol)
   Genes: IKI_RS16560

17. thiaminase, EC 3.5.99.2
   H2O + Thiamin => 4-Amino-5-hydroxymethyl-2-methylpyrimidine + 4-Methyl-5-(2-hydroxyethyl)-thiazole + H+  (cytosol)
   Genes: IKI_RS10135 or (IKI_RS17570 or WP_001024199.1)

18. hydroxyethylthiazole kinase, EC 2.7.1.50
   4-Methyl-5-(2-hydroxyethyl)-thiazole + ATP => 4-Methyl-5-(2-phosphoethyl)-thiazole + ADP + H+  (cytosol)
   Genes: IKI_RS26675 or WP_001056099.1

Genes: IKI_RS23440, 1053245.3.5500_16.peg, 1053245.3.1010.peg, 1053245.3.1008.peg, IKI_RS01400, WP_000333291.1, IKI_RS26675, WP_001056099.1, IKI_RS01420, 1053245.3.1012_18.peg, WP_000815932.1, 1053245.3.4921_21.peg, WP_000390407.1, IKI_RS01415, IKI_RS01405, IKI_RS19325, WP_000439899.1, IKI_RS19505, WP_000973768.1, WP_001020759.1, IKI_RS01410, IKI_RS16560, IKI_RS10135, IKI_RS17570, WP_001024199.1, IKI_RS26680, 1053245.3.357_5.peg